Cardiolipin Biosynthesis CL(16:0/18:2(9Z,12Z)/20:4(5Z,8Z,11Z,14Z)/20:4(5Z,8Z,11Z,14Z)) (SMP0098585, PW099608)

Organism: Drosophila melanogaster
Category: Metabolic

Summary
Cardiolipin (CL) is an important component of the inner mitochondrial membrane where it constitutes about 20% of the total lipid composition. It is essential for the optimal function of numerous enzymes that are involved in mitochondrial energy metabolism (Wikipedia). Cardiolipin biosynthesis occurs mainly in the mitochondria, but there also exists an alternative synthesis route for CDP-diacylglycerol that takes place in the endoplasmic reticulum. This second route may supplement this pathway. All membrane-localized enzymes are coloured dark green in the image. First, dihydroxyacetone phosphate (or glycerone phosphate) from glycolysis is used by the cytosolic enzyme glycerol-3-phosphate dehydrogenase [NAD(+)] to synthesize sn-glycerol 3-phosphate. Second, the mitochondrial outer membrane enzyme glycerol-3-phosphate acyltransferase esterifies an acyl-group to the sn-1 position of sn-glycerol 3-phosphate to form 1-acyl-sn-glycerol 3-phosphate (lysophosphatidic acid or LPA). Third, the enzyme 1-acyl-sn-glycerol-3-phosphate acyltransferase converts LPA into phosphatidic acid (PA or 1,2-diacyl-sn-glycerol 3-phosphate) by esterifying an acyl-group to the sn-2 position of the glycerol backbone. PA is then transferred to the inner mitochondrial membrane to continue cardiolipin synthesis. Fourth, magnesium-dependent phosphatidate cytidylyltransferase catalyzes the conversion of PA into CDP-diacylglycerol. Fifth, CDP-diacylglycerol--glycerol-3-phosphate 3-phosphatidyltransferase synthesizes phosphatidylglycerophosphate (PGP). Sixth, phosphatidylglycerophosphatase and protein-tyrosine phosphatase dephosphorylates PGP to form phosphatidylglycerol (PG). Last, cardiolipin synthase catalyzes the synthesis of cardiolipin by transferring a phosphatidyl group from a second CDP-diacylglycerol to PG. It requires a divalent metal cation cofactor.

Steps
1. NADH + Dihydroxyacetone phosphate + Hydrogen Ion => NAD + Glycerol 3-phosphate; catalyst: Glycerol-3-phosphate dehydrogenase [NAD(+)], cytoplasmic (Gpdh)
2. Palmityl-CoA + Glycerol 3-phosphate => Coenzyme A + LPA(16:0/0:0); catalyst: BcDNA.GH07066 (mino)
3. Linoleoyl-CoA + LPA(16:0/0:0) => Coenzyme A + PA(16:0/18:2(9Z,12Z)); catalyst: 1-acyl-sn-glycerol-3-phosphate acyltransferase (Agpat1)
4. Transport: PA(16:0/18:2(9Z,12Z)) [Mitochondrial Outer Membrane] => PA(16:0/18:2(9Z,12Z)) [Mitochondrial Inner Membrane]
5. Cytidine triphosphate + PA(16:0/18:2(9Z,12Z)) => CDP-DG(16:0/18:2(9Z,12Z)) + Pyrophosphate; catalyst: Phosphatidate cytidylyltransferase (CdsA-RA); EC 2.7.7.41
6. CDP-DG(16:0/18:2(9Z,12Z)) + Glycerol 3-phosphate => Cytidine monophosphate + PGP(16:0/18:2(9Z,12Z)); catalyst: CDP-diacylglycerol--glycerol-3-phosphate 3-phosphatidyltransferase (PL D); EC 2.7.8.5
7. Water + PGP(16:0/18:2(9Z,12Z)) => PG(16:0/18:2(9Z,12Z)) + Phosphate; catalyst: Phosphatidylglycerophosphatase and protein-tyrosine phosphatase 1 (PTPMT1)
8. PG(16:0/18:2(9Z,12Z)) + CDP-DG(20:4(5Z,8Z,11Z,14Z)/20:4(5Z,8Z,11Z,14Z)) => Cytidine monophosphate + CL(16:0/18:2(9Z,12Z)/20:4(5Z,8Z,11Z,14Z)/20:4(5Z,8Z,11Z,14Z)); catalyst: Probable cardiolipin synthase (CMP-forming) (CLS)

Linked pathways
Glycolysis via Dihydroxyacetone phosphate

Proteins
Phosphatidate cytidylyltransferase (CdsA-RA, B6IDT4); BcDNA.GH07066 (mino, Q9Y137); 1-acyl-sn-glycerol-3-phosphate acyltransferase (Agpat1, Q9VYJ4); Glycerol-3-phosphate dehydrogenase [NAD(+)], cytoplasmic (Gpdh, Q9VML0); CDP-diacylglycerol--glycerol-3-phosphate 3-phosphatidyltransferase (PL D, Q9VE36); Phosphatidylglycerophosphatase and protein-tyrosine phosphatase 1 (PTPMT1, Q9VCI6); Probable cardiolipin synthase (CMP-forming) (CLS, Q9VBN4)

Metabolites
CDP-DG(16:0/18:2(9Z,12Z)); CDP-DG(20:4(5Z,8Z,11Z,14Z)/20:4(5Z,8Z,11Z,14Z)); CL(16:0/18:2(9Z,12Z)/20:4(5Z,8Z,11Z,14Z)/20:4(5Z,8Z,11Z,14Z)); Coenzyme A; Cytidine monophosphate; Cytidine triphosphate; Dihydroxyacetone phosphate; Glycerol 3-phosphate; Hydrogen Ion; LPA(16:0/0:0); Linoleoyl-CoA; NAD; NADH; PA(16:0/18:2(9Z,12Z)); PG(16:0/18:2(9Z,12Z)); PGP(16:0/18:2(9Z,12Z)); Palmityl-CoA; Phosphate; Pyrophosphate; Water